Pathway: Biosynthesis of amino acids - Sulfurospirillum sp. 1612
KEGG pathway sulu01230
Organism: Sulfurospirillum sp. 1612 (Prokaryotes > Bacteria > Campylobacterota > Sulfurospirillum)
Genes are placed on KEGG's reference pathway by orthology. The organism may not use every step.
Only part of this genome's gene assignments is listed here.
Class: Pathway map

Lysine biosynthesis, succinyl-DAP pathway, aspartate => lysine (module M00016, complete in this genome)
Step 1: L-Aspartate => 4-Phospho-L-aspartate. ATP + L-Aspartate <=> ADP + 4-Phospho-L-aspartate (R00480, EC 2.7.2.4). Catalysed by aspartate kinase: SFB89_05150.
Step 2: 4-Phospho-L-aspartate => L-Aspartate 4-semialdehyde. Reaction R02291.
Step 3: L-Aspartate 4-semialdehyde => (2S,4S)-4-Hydroxy-2,3,4,5-tetrahydrodipicolinate. L-Aspartate 4-semialdehyde + Pyruvate <=> (2S,4S)-4-Hydroxy-2,3,4,5-tetrahydrodipicolinate + H2O (R10147, EC 4.3.3.7). Catalysed by 4-hydroxy-tetrahydrodipicolinate synthase: dapA (SFB89_05670).
Step 4: (2S,4S)-4-Hydroxy-2,3,4,5-tetrahydrodipicolinate => 2,3,4,5-Tetrahydrodipicolinate. 2,3,4,5-Tetrahydrodipicolinate + NAD+ + H2O <=> (2S,4S)-4-Hydroxy-2,3,4,5-tetrahydrodipicolinate + NADH + H+ (R04198, EC 1.17.1.8). Catalysed by 4-hydroxy-tetrahydrodipicolinate reductase: dapB (SFB89_01460). Alternatively: 2,3,4,5-Tetrahydrodipicolinate + NADP+ + H2O <=> (2S,4S)-4-Hydroxy-2,3,4,5-tetrahydrodipicolinate + NADPH + H+ (R04199, EC 1.17.1.8). Catalysed by 4-hydroxy-tetrahydrodipicolinate reductase: dapB.
Step 5: 2,3,4,5-Tetrahydrodipicolinate => N-Succinyl-2-L-amino-6-oxoheptanedioate. Succinyl-CoA + 2,3,4,5-Tetrahydrodipicolinate + H2O <=> CoA + N-Succinyl-2-L-amino-6-oxoheptanedioate (R04365, EC 2.3.1.117). Catalysed by 2,3,4,5-tetrahydropyridine-2,6-dicarboxylate N-succinyltransferase: SFB89_09285.
Step 6: N-Succinyl-2-L-amino-6-oxoheptanedioate => N-Succinyl-LL-2,6-diaminoheptanedioate. N-Succinyl-LL-2,6-diaminoheptanedioate + 2-Oxoglutarate <=> N-Succinyl-2-L-amino-6-oxoheptanedioate + L-Glutamate (R04475, EC 2.6.1.17). Catalysed by acetylornithine/N-succinyldiaminopimelate aminotransferase: SFB89_06510.
Step 7: N-Succinyl-LL-2,6-diaminoheptanedioate => LL-2,6-Diaminoheptanedioate. N-Succinyl-LL-2,6-diaminoheptanedioate + H2O <=> Succinate + LL-2,6-Diaminoheptanedioate (R02734, EC 3.5.1.18). Catalysed by succinyl-diaminopimelate desuccinylase: dapE (SFB89_03305).
Step 8: LL-2,6-Diaminoheptanedioate <=> meso-2,6-Diaminoheptanedioate (R02735, EC 5.1.1.7). Catalysed by diaminopimelate epimerase: dapF (SFB89_00335).
Step 9: meso-2,6-Diaminoheptanedioate => L-Lysine. meso-2,6-Diaminoheptanedioate <=> L-Lysine + CO2 (R00451, EC 4.1.1.20). Catalysed by diaminopimelate decarboxylase: lysA (SFB89_01930).

Valine/isoleucine biosynthesis, pyruvate => valine / 2-oxobutanoate => isoleucine (module M00019, complete in this genome)
Step 1: Pyruvate => (S)-2-Acetolactate. (S)-2-Acetolactate + CO2 <=> 2 Pyruvate (R00226, EC 2.2.1.6). Catalysed by acetolactate synthase I/II/III large subunit: SFB89_05925; acetolactate synthase I/III small subunit: ilvN (SFB89_05930).
Step 2: (S)-2-Acetolactate <=> 3-Hydroxy-3-methyl-2-oxobutanoic acid (R05071, EC 1.1.1.86). Catalysed by ketol-acid reductoisomerase: ilvC (SFB89_05080).
Step 3: 3-Hydroxy-3-methyl-2-oxobutanoic acid => (R)-2,3-Dihydroxy-3-methylbutanoate. (R)-2,3-Dihydroxy-3-methylbutanoate + NADP+ <=> 3-Hydroxy-3-methyl-2-oxobutanoic acid + NADPH + H+ (R04440, EC 1.1.1.86). Catalysed by ketol-acid reductoisomerase: ilvC.
* Alternative to steps 2-3: (S)-2-Acetolactate => (R)-2,3-Dihydroxy-3-methylbutanoate. (R)-2,3-Dihydroxy-3-methylbutanoate + NADP+ <=> (S)-2-Acetolactate + NADPH + H+ (R04439, EC 1.1.1.86). Catalysed by ketol-acid reductoisomerase: ilvC.
Step 4: (R)-2,3-Dihydroxy-3-methylbutanoate => 3-Methyl-2-oxobutanoic acid. (R)-2,3-Dihydroxy-3-methylbutanoate <=> 3-Methyl-2-oxobutanoic acid + H2O (R04441, EC 4.2.1.9). Catalysed by dihydroxy-acid dehydratase: ilvD (SFB89_00185).
Step 5: 3-Methyl-2-oxobutanoic acid <=> L-Valine. Reaction R01214.
Step 6: New starting compound: 2-Oxobutanoate => (S)-2-Aceto-2-hydroxybutanoate. Pyruvate + 2-Oxobutanoate <=> (S)-2-Aceto-2-hydroxybutanoate + CO2 (R08648, EC 2.2.1.6). Catalysed by acetolactate synthase I/II/III large subunit: SFB89_05925; acetolactate synthase I/III small subunit: ilvN.
Step 7: (S)-2-Aceto-2-hydroxybutanoate <=> (R)-3-Hydroxy-3-methyl-2-oxopentanoate (R05069, EC 1.1.1.86). Catalysed by ketol-acid reductoisomerase: ilvC.
Step 8: (R)-3-Hydroxy-3-methyl-2-oxopentanoate => (R)-2,3-Dihydroxy-3-methylpentanoate. (R)-2,3-Dihydroxy-3-methylpentanoate + NADP+ <=> (R)-3-Hydroxy-3-methyl-2-oxopentanoate + NADPH + H+ (R05068, EC 1.1.1.86). Catalysed by ketol-acid reductoisomerase: ilvC.
Step 9: (R)-2,3-Dihydroxy-3-methylpentanoate => (S)-3-Methyl-2-oxopentanoic acid. (R)-2,3-Dihydroxy-3-methylpentanoate <=> (S)-3-Methyl-2-oxopentanoic acid + H2O (R05070, EC 4.2.1.9). Catalysed by dihydroxy-acid dehydratase: ilvD.
Step 10: (S)-3-Methyl-2-oxopentanoic acid <=> L-Isoleucine. Reaction R02199.

Histidine biosynthesis, PRPP => histidine (module M00026, complete in this genome)
Step 1: 5-Phospho-alpha-D-ribose 1-diphosphate => 1-(5-Phospho-D-ribosyl)-ATP. 1-(5-Phospho-D-ribosyl)-ATP + Diphosphate <=> ATP + 5-Phospho-alpha-D-ribose 1-diphosphate (R01071, EC 2.4.2.17). Catalysed by ATP phosphoribosyltransferase: hisG (SFB89_04085).
Step 2: 1-(5-Phospho-D-ribosyl)-ATP => Phosphoribosyl-AMP. 1-(5-Phospho-D-ribosyl)-ATP + H2O <=> Phosphoribosyl-AMP + Diphosphate (R04035, EC 3.6.1.31). Catalysed by phosphoribosyl-AMP cyclohydrolase / phosphoribosyl-ATP pyrophosphohydrolase: hisIE (SFB89_01480).
Step 3: Phosphoribosyl-AMP => 5-(5-Phospho-D-ribosylaminoformimino)-1-(5-phosphoribosyl)-imidazole-4-carboxamide. Phosphoribosyl-AMP + H2O <=> 5-(5-Phospho-D-ribosylaminoformimino)-1-(5-phosphoribosyl)-imidazole-4-carboxamide (R04037, EC 3.5.4.19). Catalysed by phosphoribosyl-AMP cyclohydrolase / phosphoribosyl-ATP pyrophosphohydrolase: hisIE.
Step 4: 5-(5-Phospho-D-ribosylaminoformimino)-1-(5-phosphoribosyl)-imidazole-4-carboxamide => N-(5'-Phospho-D-1'-ribulosylformimino)-5-amino-1-(5''-phospho-D-ribosyl)-4-imidazolecarboxamide. Reaction R04640.
Step 5: N-(5'-Phospho-D-1'-ribulosylformimino)-5-amino-1-(5''-phospho-D-ribosyl)-4-imidazolecarboxamide => D-erythro-1-(Imidazol-4-yl)glycerol 3-phosphate. N-(5'-Phospho-D-1'-ribulosylformimino)-5-amino-1-(5''-phospho-D-ribosyl)-4-imidazolecarboxamide + L-Glutamine <=> D-erythro-1-(Imidazol-4-yl)glycerol 3-phosphate + 1-(5'-Phosphoribosyl)-5-amino-4-imidazolecarboxamide + L-Glutamate (R04558, EC 4.3.2.10). Catalysed by imidazole glycerol-phosphate synthase subunit HisF: hisF (SFB89_00270); imidazole glycerol-phosphate synthase subunit HisH: hisH (SFB89_03920).
Step 6: D-erythro-1-(Imidazol-4-yl)glycerol 3-phosphate => 3-(Imidazol-4-yl)-2-oxopropyl phosphate. Reaction R03457.
Step 7: 3-(Imidazol-4-yl)-2-oxopropyl phosphate => L-Histidinol phosphate. L-Histidinol phosphate + 2-Oxoglutarate <=> 3-(Imidazol-4-yl)-2-oxopropyl phosphate + L-Glutamate (R03243, EC 2.6.1.9). Catalysed by histidinol-phosphate aminotransferase: hisC (SFB89_01945).
Step 8: L-Histidinol phosphate => L-Histidinol. Reaction R03013.
Step 9: L-Histidinol => L-Histidinal. L-Histidinol + NAD+ <=> L-Histidinal + NADH + H+ (R03012, EC 1.1.1.23). Catalysed by histidinol dehydrogenase: hisD (SFB89_04880).
Step 10: L-Histidinal => L-Histidine. L-Histidinal + H2O + NAD+ <=> L-Histidine + NADH + H+ (R01163, EC 1.1.1.23). Catalysed by histidinol dehydrogenase: hisD.

Glycolysis, core module involving three-carbon compounds (module M00002, complete in this genome)
Step 1: Glycerone phosphate <=> D-Glyceraldehyde 3-phosphate. Reaction R01015.
Step 2: D-Glyceraldehyde 3-phosphate <=> 3-Phospho-D-glyceroyl phosphate. D-Glyceraldehyde 3-phosphate + Orthophosphate + NAD+ <=> 3-Phospho-D-glyceroyl phosphate + NADH + H+ (R01061, EC 1.2.1.12). Catalysed by glyceraldehyde 3-phosphate dehydrogenase (phosphorylating): gap (SFB89_09690).
Step 3: 3-Phospho-D-glyceroyl phosphate <=> 3-Phospho-D-glycerate. Reaction R01512.
* Alternative to steps 2-3: D-Glyceraldehyde 3-phosphate => 3-Phospho-D-glycerate. D-Glyceraldehyde 3-phosphate + H2O + 2 Oxidized ferredoxin <=> 3-Phospho-D-glycerate + 2 H+ + 2 Reduced ferredoxin (R07159, EC 1.2.7.6). Catalysed by glyceraldehyde-3-phosphate dehydrogenase (ferredoxin): SFB89_03680.
Step 4: 3-Phospho-D-glycerate <=> 2-Phospho-D-glycerate. 2-Phospho-D-glycerate <=> 3-Phospho-D-glycerate (R01518, EC 5.4.2.12). Catalysed by 2,3-bisphosphoglycerate-independent phosphoglycerate mutase: gpmI (SFB89_09945).
Step 5: 2-Phospho-D-glycerate <=> Phosphoenolpyruvate. 2-Phospho-D-glycerate <=> Phosphoenolpyruvate + H2O (R00658, EC 4.2.1.11). Catalysed by enolase 1/2/3: eno (SFB89_11665).
Step 6: Phosphoenolpyruvate => Pyruvate. ATP + Pyruvate <=> ADP + Phosphoenolpyruvate (R00200, EC 2.7.1.40). Catalysed by pyruvate kinase: pyk (SFB89_03335).

Shikimate pathway, phosphoenolpyruvate + erythrose-4P => chorismate (module M00022, complete in this genome)
Step 1: Phosphoenolpyruvate + D-Erythrose 4-phosphate => 2-Dehydro-3-deoxy-D-arabino-heptonate 7-phosphate. Reaction R01826.
Step 2: 2-Dehydro-3-deoxy-D-arabino-heptonate 7-phosphate => 3-Dehydroquinate. 2-Dehydro-3-deoxy-D-arabino-heptonate 7-phosphate <=> 3-Dehydroquinate + Orthophosphate (R03083, EC 4.2.3.4). Catalysed by 3-dehydroquinate synthase: aroB (SFB89_04925).
Step 3: 3-Dehydroquinate => 3-Dehydroshikimate. 3-Dehydroquinate <=> 3-Dehydroshikimate + H2O (R03084, EC 4.2.1.10). Catalysed by 3-dehydroquinate dehydratase II: aroQ (SFB89_02285).
Step 4: 3-Dehydroshikimate => Shikimate. Reaction R02413.
Step 5: Shikimate => Shikimate 3-phosphate. Reaction R02412.
Step 6: Shikimate 3-phosphate => 5-O-(1-Carboxyvinyl)-3-phosphoshikimate. Phosphoenolpyruvate + Shikimate 3-phosphate <=> Orthophosphate + 5-O-(1-Carboxyvinyl)-3-phosphoshikimate (R03460, EC 2.5.1.19). Catalysed by 3-phosphoshikimate 1-carboxyvinyltransferase: aroA (SFB89_07615).
Step 7: 5-O-(1-Carboxyvinyl)-3-phosphoshikimate => Chorismate. 5-O-(1-Carboxyvinyl)-3-phosphoshikimate <=> Chorismate + Orthophosphate (R01714, EC 4.2.3.5). Catalysed by chorismate synthase: aroC (SFB89_10645).

Ornithine biosynthesis, glutamate => ornithine (module M00028, complete in this genome)
Step 1: L-Glutamate => N-Acetyl-L-glutamate. Reaction R00259.
Step 2: N-Acetyl-L-glutamate => N-Acetyl-L-glutamate 5-phosphate. ATP + N-Acetyl-L-glutamate <=> ADP + N-Acetyl-L-glutamate 5-phosphate (R02649, EC 2.7.2.8). Catalysed by acetylglutamate kinase: argB (SFB89_04780).
Step 3: N-Acetyl-L-glutamate 5-phosphate => N-Acetyl-L-glutamate 5-semialdehyde. N-Acetyl-L-glutamate 5-semialdehyde + Orthophosphate + NADP+ <=> N-Acetyl-L-glutamate 5-phosphate + NADPH + H+ (R03443, EC 1.2.1.38). Catalysed by N-acetyl-gamma-glutamyl-phosphate reductase: argC (SFB89_01850).
Step 4: N-Acetyl-L-glutamate 5-semialdehyde => N-Acetylornithine. N-Acetylornithine + 2-Oxoglutarate <=> N-Acetyl-L-glutamate 5-semialdehyde + L-Glutamate (R02283, EC 2.6.1.11). Catalysed by acetylornithine/N-succinyldiaminopimelate aminotransferase: SFB89_06510.
Step 5: N-Acetylornithine => L-Ornithine. Reaction R00669 or R02282.

Pentose phosphate pathway, non-oxidative phase, fructose-6P => ribose-5P (module M00007, complete in this genome)
Step 1: D-Fructose 6-phosphate + D-Glyceraldehyde 3-phosphate <=> D-Erythrose 4-phosphate + D-Xylulose 5-phosphate (R01067, EC 2.2.1.1). Catalysed by transketolase: tkt (SFB89_10425).
Step 2: D-Erythrose 4-phosphate + D-Fructose 6-phosphate <=> Sedoheptulose 7-phosphate + D-Glyceraldehyde 3-phosphate. Reaction R08575.
Step 3: Sedoheptulose 7-phosphate + D-Glyceraldehyde 3-phosphate <=> D-Ribose 5-phosphate + D-Xylulose 5-phosphate (R01641, EC 2.2.1.1). Catalysed by transketolase: tkt.
Step 4: D-Xylulose 5-phosphate <=> D-Ribulose 5-phosphate. Reaction R01529.
Step 5: D-Ribulose 5-phosphate <=> D-Ribose 5-phosphate. D-Ribose 5-phosphate <=> D-Ribulose 5-phosphate (R01056, EC 5.3.1.6). Catalysed by ribose 5-phosphate isomerase B: rpiB (SFB89_07265).

Cysteine biosynthesis, serine => cysteine (module M00021, complete in this genome)
Step 1: L-Serine => O-Acetyl-L-serine. L-Serine + Acetyl-CoA <=> O-Acetyl-L-serine + CoA (R00586, EC 2.3.1.30). Catalysed by serine O-acetyltransferase: cysE (SFB89_05950).
Step 2: O-Acetyl-L-serine + Hydrogen sulfide => L-Cysteine. O-Acetyl-L-serine + Hydrogen sulfide <=> L-Cysteine + Acetate (R00897, EC 2.5.1.47). Catalysed by cysteine synthase: cysK (SFB89_05415).

Threonine biosynthesis, aspartate => homoserine => threonine (module M00018, partly present)
Step 1: L-Aspartate => 4-Phospho-L-aspartate. Reaction R00480 (SFB89_05150), as in step 1 of module M00016.
Step 2: 4-Phospho-L-aspartate => L-Aspartate 4-semialdehyde. Reaction R02291.
Step 3: L-Aspartate 4-semialdehyde => L-Homoserine. Reaction R01773 or R01775.
Step 4: L-Homoserine => O-Phospho-L-homoserine. ATP + L-Homoserine <=> ADP + O-Phospho-L-homoserine (R01771, EC 2.7.1.39). Catalysed by homoserine kinase: thrB (SFB89_02220).
Step 5: O-Phospho-L-homoserine => L-Threonine. O-Phospho-L-homoserine + H2O <=> L-Threonine + Orthophosphate (R01466, EC 4.2.3.1). Catalysed by threonine synthase: thrC (SFB89_04775).

Serine biosynthesis, glycerate-3P => serine (module M00020, partly present)
Step 1: 3-Phospho-D-glycerate <=> 3-Phosphonooxypyruvate. 3-Phospho-D-glycerate + NAD+ <=> 3-Phosphonooxypyruvate + NADH + H+ (R01513, EC 1.1.1.95). Catalysed by D-3-phosphoglycerate dehydrogenase / 2-oxoglutarate reductase: serA (SFB89_07595).
Step 2: 3-Phosphonooxypyruvate <=> O-Phospho-L-serine. Reaction R04173.
Step 3: O-Phospho-L-serine => L-Serine. O-Phospho-L-serine + H2O <=> L-Serine + Orthophosphate (R00582, EC 3.1.3.3). Catalysed by phosphoserine phosphatase: serB (SFB89_01880).

Proline biosynthesis, glutamate => proline (module M00015, partly present)
Step 1: L-Glutamate => L-Glutamyl 5-phosphate. ATP + L-Glutamate <=> ADP + L-Glutamyl 5-phosphate (R00239, EC 2.7.2.11). Catalysed by glutamate 5-kinase: proB (SFB89_03510).
Step 2: L-Glutamyl 5-phosphate => L-Glutamate 5-semialdehyde. Reaction R03313.
Step 3: L-Glutamate 5-semialdehyde => (S)-1-Pyrroline-5-carboxylate. L-Glutamate 5-semialdehyde <=> (S)-1-Pyrroline-5-carboxylate + H2O (R03314). Non-enzymatic.
Step 4: (S)-1-Pyrroline-5-carboxylate => L-Proline. L-Proline + NADP+ <=> (S)-1-Pyrroline-5-carboxylate + NADPH + H+ (R01251, EC 1.5.1.2). Catalysed by pyrroline-5-carboxylate reductase: proC (SFB89_09330).

Arginine biosynthesis, ornithine => arginine (module M00844, partly present)
Step 1: Carbamoyl phosphate + L-Ornithine => L-Citrulline. Carbamoyl phosphate + L-Ornithine <=> Orthophosphate + L-Citrulline (R01398, EC 2.1.3.3). Catalysed by ornithine carbamoyltransferase: argF (SFB89_03040).
Step 2: L-Citrulline + L-Aspartate => N-(L-Arginino)succinate. Reaction R01954.
Step 3: N-(L-Arginino)succinate => L-Arginine + Fumarate. N-(L-Arginino)succinate <=> Fumarate + L-Arginine (R01086, EC 4.3.2.1). Catalysed by argininosuccinate lyase: argH (SFB89_07635).

Further reactions
* L-Homocysteine => L-Methionine. 5-Methyltetrahydrofolate + L-Homocysteine <=> Tetrahydrofolate + L-Methionine (R00946, EC 2.1.1.13). Catalysed by 5-methyltetrahydrofolate--homocysteine methyltransferase: metH (SFB89_06685).
* L-Homocysteine => L-Methionine. 5-Methyltetrahydropteroyltri-L-glutamate + L-Homocysteine <=> Tetrahydropteroyltri-L-glutamate + L-Methionine (R04405, EC 2.1.1.14). Catalysed by 5-methyltetrahydropteroyltriglutamate--homocysteine methyltransferase: metE (SFB89_07935).
* L-Threonine => 2-Oxobutanoate. L-Threonine <=> 2-Oxobutanoate + Ammonia (R00996, EC 4.3.1.19). Catalysed by threonine dehydratase: ilvA (SFB89_04760).
* L-Methionine => S-Adenosyl-L-methionine. Orthophosphate + Diphosphate + S-Adenosyl-L-methionine <=> ATP + L-Methionine + H2O (R00177, EC 2.5.1.6). Catalysed by S-adenosylmethionine synthetase: metK (SFB89_08280).
* 1-(2-Carboxyphenylamino)-1-deoxy-D-ribulose 5-phosphate => Indoleglycerol phosphate. 1-(2-Carboxyphenylamino)-1-deoxy-D-ribulose 5-phosphate <=> Indoleglycerol phosphate + CO2 + H2O (R03508, EC 4.1.1.48). Catalysed by indole-3-glycerol phosphate synthase: trpC (SFB89_05845).
* Indoleglycerol phosphate => L-Tryptophan. L-Serine + Indoleglycerol phosphate <=> L-Tryptophan + D-Glyceraldehyde 3-phosphate + H2O (R02722, EC 4.2.1.20). Catalysed by tryptophan synthase alpha chain: trpA (SFB89_03115).
* D-Fructose 1,6-bisphosphate <=> D-Glyceraldehyde 3-phosphate. D-Fructose 1,6-bisphosphate <=> Glycerone phosphate + D-Glyceraldehyde 3-phosphate (R01068, EC 4.1.2.13). Catalysed by fructose-bisphosphate aldolase, class II: fbaA (SFB89_04870).
* (R)-2-Methylmalate => 2-Methylmaleate. (R)-2-Methylmalate <=> 2-Methylmaleate + H2O (R03896, EC 4.2.1.35). Catalysed by 3-isopropylmalate/(R)-2-methylmalate dehydratase large subunit: leuC (SFB89_11755).
* 2-Methylmaleate => D-erythro-3-Methylmalate. 2-Methylmaleate + H2O <=> D-erythro-3-Methylmalate (R03898, EC 4.2.1.35). Catalysed by 3-isopropylmalate/(R)-2-methylmalate dehydratase large subunit: leuC.
* D-erythro-3-Methylmalate => 2-Oxobutanoate. 2-Oxobutanoate + CO2 + NADH + H+ <=> D-erythro-3-Methylmalate + NAD+ (R00994, EC 1.1.1.85). Catalysed by 3-isopropylmalate dehydrogenase: leuB (SFB89_06775).
* Chorismate <=> Prephenate (R01715, EC 5.4.99.5). Catalysed by chorismate mutase / prephenate dehydratase: pheA (SFB89_01940).
* Prephenate => Phenylpyruvate. Prephenate <=> Phenylpyruvate + H2O + CO2 (R01373, EC 4.2.1.51). Catalysed by prephenate dehydratase: SFB89_08805; chorismate mutase / prephenate dehydratase: pheA.
* Phenylpyruvate => L-Phenylalanine. L-Phenylalanine + 2-Oxoglutarate <=> Phenylpyruvate + L-Glutamate (R00694, EC 2.6.1.1, 2.6.1.9). Catalysed by aspartate aminotransferase: SFB89_05945; histidinol-phosphate aminotransferase: hisC.
* 3-(4-Hydroxyphenyl)pyruvate => L-Tyrosine. L-Tyrosine + 2-Oxoglutarate <=> 3-(4-Hydroxyphenyl)pyruvate + L-Glutamate (R00734, EC 2.6.1.1, 2.6.1.9). Catalysed by aspartate aminotransferase: SFB89_05945; histidinol-phosphate aminotransferase: hisC.
* Citrate <=> Isocitrate (R01324, EC 4.2.1.3). Catalysed by aconitate hydratase 2 / 2-methylisocitrate dehydratase: acnB (SFB89_06860).
* L-Arogenate => L-Phenylalanine. L-Arogenate <=> L-Phenylalanine + H2O + CO2 (R00691, EC 4.2.1.51). Catalysed by prephenate dehydratase: SFB89_08805; chorismate mutase / prephenate dehydratase: pheA.
* alpha-Isopropylmalate => (2R,3S)-3-Isopropylmalate. (2R,3S)-3-Isopropylmalate <=> alpha-Isopropylmalate (R10170, EC 4.2.1.33). Catalysed by 3-isopropylmalate/(R)-2-methylmalate dehydratase large subunit: leuC.
* (2R,3S)-3-Isopropylmalate => 4-Methyl-2-oxopentanoate. (2R,3S)-3-Isopropylmalate + NAD+ <=> 4-Methyl-2-oxopentanoate + CO2 + NADH + H+ (R10052, EC 1.1.1.85). Catalysed by 3-isopropylmalate dehydrogenase: leuB.
* L-Aspartate <=> Oxaloacetate. L-Aspartate + 2-Oxoglutarate <=> Oxaloacetate + L-Glutamate (R00355, EC 2.6.1.1). Catalysed by aspartate aminotransferase: SFB89_05945.
* L-Glutamate => L-Glutamine. ATP + L-Glutamate + Ammonia <=> ADP + Orthophosphate + L-Glutamine (R00253, EC 6.3.1.2). Catalysed by glutamine synthetase: glnA (SFB89_08715).
* L-Glutamine => L-Glutamate. 2 L-Glutamate + NADP+ <=> L-Glutamine + 2-Oxoglutarate + NADPH + H+ (R00114, EC 1.4.1.13). Catalysed by glutamate synthase (NADPH) large chain: gltB (SFB89_03640); glutamate synthase (NADPH) small chain: gltA (SFB89_00960).
* L-Serine => Pyruvate. L-Serine <=> Pyruvate + Ammonia (R00220, EC 4.3.1.19). Catalysed by threonine dehydratase: ilvA.
* (S)-1-Pyrroline-5-carboxylate => L-Proline. L-Proline + NAD+ <=> (S)-1-Pyrroline-5-carboxylate + NADH + H+ (R01248, EC 1.5.1.2). Catalysed by pyrroline-5-carboxylate reductase: proC.
* O-Phospho-L-serine => L-Cysteine. O-Phospho-L-serine + Hydrogen sulfide <=> L-Cysteine + Orthophosphate (R07274, EC 2.5.1.47). Catalysed by cysteine synthase: cysK.
* L-Histidinol => L-Histidine. L-Histidinol + 2 NAD+ + H2O <=> L-Histidine + 2 NADH + 2 H+ (R01158, EC 1.1.1.23). Catalysed by histidinol dehydrogenase: hisD.

Modules complete in this genome
* Valine/isoleucine biosynthesis, pyruvate => valine / 2-oxobutanoate => isoleucine (M00019)
* Cysteine biosynthesis, serine => cysteine (M00021)
* Shikimate pathway, phosphoenolpyruvate + erythrose-4P => chorismate (M00022)
* Tryptophan biosynthesis, chorismate => tryptophan (M00023)
* Histidine biosynthesis, PRPP => histidine (M00026)
* Ornithine biosynthesis, glutamate => ornithine (M00028)
* Citrate cycle, first carbon oxidation, oxaloacetate => 2-oxoglutarate (M00010)
* Glycolysis, core module involving three-carbon compounds (M00002)
* Pentose phosphate pathway, non-oxidative phase, fructose-6P => ribose-5P (M00007)
* Lysine biosynthesis, succinyl-DAP pathway, aspartate => lysine (M00016)
* Isoleucine biosynthesis, threonine => 2-oxobutanoate => isoleucine (M00570)
* Leucine biosynthesis, 2-oxoisovalerate => 2-oxoisocaproate (M00432)
